ectocyc_23_juillet_correct_with_REVERSE (sthiele/pyasp): Reactions with no subsystem (part 2 of 6)
Organism: an organism or community that the file does not name
1130 reactions.

reaction | equation | compartment | EC | gene rule | PMID
HISTONE-ACETYLTRANSFERASE-RXN | a histone: + acetyl-CoA: C23H34N7O17P3S <-> an acetylated histone: + coenzyme A: C21H32N7O16P3S | CCO-CYTOSOL | - | - | -
HISTONE-ACETYLTRANSFERASE-RXN_REVERSE | an acetylated histone: + coenzyme A: C21H32N7O16P3S -> acetyl-CoA: C23H34N7O17P3S + a histone: | CCO-CYTOSOL | - | - | -
_2-ISOPROPYLMALATESYN-RXN: 2-ISOPROPYLMALATESYN-RXN | 2-oxoisovalerate: C5H7O3 + acetyl-CoA: C23H34N7O17P3S + H2O: H2O -> H+: H + (2S)-2-isopropylmalate: C7H10O5 + coenzyme A: C21H32N7O16P3S | CCO-CYTOSOL | - | - | -
_2KETO-3METHYLVALERATE-RXN: 2KETO-3METHYLVALERATE-RXN | 2-keto-3-methyl-valerate: C6H9O3 + NAD+: C21H26N7O14P2 + coenzyme A: C21H32N7O16P3S -> 2-methylbutanoyl-CoA: C26H40N7O17P3S + NADH: C21H27N7O14P2 + CO2: CO2 | CCO-CYTOSOL | - | - | -
IGPSYN-RXN_REVERSE | H2O: H2O + (1S,2R)-1-C-(indol-3-yl)glycerol 3-phosphate: C11H12NO6P + CO2: CO2 -> 1-(o-carboxyphenylamino)-1+-deoxyribulose-5+-phosphate: C12H13NO9P + H+: H | CCO-CYTOSOL | - | - | -
PRAISOM-RXN_REVERSE | 1-(o-carboxyphenylamino)-1+-deoxyribulose-5+-phosphate: C12H13NO9P -> N-(5+-phosphoribosyl)-anthranilate: C12H13NO9P | CCO-CYTOSOL | - | - | -
RXN-8315 | H+: H + sulfite: O3S <-> bisulfite: HO3S | CCO-CYTOSOL | - | - | -
RXN-8315_REVERSE | bisulfite: HO3S -> sulfite: O3S + H+: H | CCO-CYTOSOL | - | - | -
RXN-8001: L-Histidinol:NAD+ oxidoreductase | histidinol: C6H12N3O + 2 NAD+: C21H26N7O14P2 + H2O: H2O <-> L-histidine: C6H9N3O2 + 2 NADH: C21H27N7O14P2 + 3 H+: H | CCO-CYTOSOL | - | - | -
RXN-8001_REVERSE | 3 H+: H + L-histidine: C6H9N3O2 + 2 NADH: C21H27N7O14P2 -> H2O: H2O + 2 NAD+: C21H26N7O14P2 + histidinol: C6H12N3O | CCO-CYTOSOL | - | - | -
_1.2.1.25-RXN: 1.2.1.25-RXN | 2-oxoisovalerate: C5H7O3 + coenzyme A: C21H32N7O16P3S + NAD+: C21H26N7O14P2 -> isobutyryl-CoA: C25H38N7O17P3S + CO2: CO2 + NADH: C21H27N7O14P2 | CCO-CYTOSOL | - | - | -
RXN-9652_REVERSE | a 3-oxo-dodecanoyl-[acp]: + coenzyme A: C21H32N7O16P3S + CO2: CO2 -> a decanoyl-[acp]: + H+: H + malonyl-CoA: C24H33N7O19P3S | CCO-CYTOSOL | - | - | -
ACETYL-COA-CARBOXYLTRANSFER-RXN_REVERSE | phosphate: HO4P + ADP: C10H12N5O10P2 + H+: H + malonyl-CoA: C24H33N7O19P3S -> bicarbonate: CHO3 + acetyl-CoA: C23H34N7O17P3S + ATP: C10H12N5O13P3 | CCO-CYTOSOL | - | - | -
RXN-1305_REVERSE | acetyl-CoA: C23H34N7O17P3S + benzoyl-CoA: C28H36N7O17P3S -> 3-oxo-3-phenylpropionyl-CoA: C30H38N7O18P3S + coenzyme A: C21H32N7O16P3S | CCO-CYTOSOL | - | - | -
RXN-11212 | (S)-methylmalonate-semialdehyde: C4H5O3 + coenzyme A: C21H32N7O16P3S + NAD+: C21H26N7O14P2 + H2O: H2O <-> propanoyl-CoA: C24H36N7O17P3S + bicarbonate: CHO3 + NADH: C21H27N7O14P2 + H+: H | CCO-CYTOSOL | - | - | -
_1.2.1.27-RXN: 1.2.1.27-RXN | methylmalonate semialdehyde: C4H5O3 + coenzyme A: C21H32N7O16P3S + NAD+: C21H26N7O14P2 + H2O: H2O <-> propanoyl-CoA: C24H36N7O17P3S + bicarbonate: CHO3 + NADH: C21H27N7O14P2 + H+: H | CCO-CYTOSOL | - | - | -
_1.2.1.27-RXN_REVERSE: 1.2.1.27-RXN_REVERSE | bicarbonate: CHO3 + H+: H + propanoyl-CoA: C24H36N7O17P3S + NADH: C21H27N7O14P2 -> H2O: H2O + coenzyme A: C21H32N7O16P3S + methylmalonate semialdehyde: C4H5O3 + NAD+: C21H26N7O14P2 | CCO-CYTOSOL | - | - | -
LONG-CHAIN-FATTY-ACYL-COA-REDUCTASE-RXN | a long-chain aldehyde: + coenzyme A: C21H32N7O16P3S + NADP+: C21H25N7O17P3 <-> a long-chain acyl-CoA: + NADPH: C21H26N7O17P3 + H+: H | CCO-CYTOSOL | - | - | -
LONG-CHAIN-FATTY-ACYL-COA-REDUCTASE-RXN_REVERSE | H+: H + a long-chain acyl-CoA: + NADPH: C21H26N7O17P3 -> NADP+: C21H25N7O17P3 + coenzyme A: C21H32N7O16P3S + a long-chain aldehyde: | CCO-CYTOSOL | - | - | -
_2.3.1.168-RXN: 2.3.1.168-RXN | an [apo BCAA dehydrogenase E2 protein] N6-(S-[2-methylpropanoyl]dihydrolipoyl)lysine: + coenzyme A: C21H32N7O16P3S -> an [apo BCAA dehydrogenase E2 protein] N6-(dihydrolipoyl)lysine: + isobutyryl-CoA: C25H38N7O17P3S | CCO-CYTOSOL | - | - | -
RXN-9950 | 3alpha,7alpha,12alpha-trihydroxy-24-oxo-5-beta-cholestanoyl CoA: C48H74N7O21P3S + coenzyme A: C21H32N7O16P3S <-> choloyl-CoA: C45H70N7O20P3S + propanoyl-CoA: C24H36N7O17P3S | CCO-CYTOSOL | - | - | -
RXN-9950_REVERSE | propanoyl-CoA: C24H36N7O17P3S + choloyl-CoA: C45H70N7O20P3S -> coenzyme A: C21H32N7O16P3S + 3alpha,7alpha,12alpha-trihydroxy-24-oxo-5-beta-cholestanoyl CoA: C48H74N7O21P3S | CCO-CYTOSOL | - | - | -
_7KAPSYN-RXN_REVERSE: 7KAPSYN-RXN_REVERSE | 7-keto-8-aminopelargonate: C9H17NO3 + coenzyme A: C21H32N7O16P3S + CO2: CO2 -> L-alanine: C3H7NO2 + H+: H + pimeloyl-CoA: C28H41N7O19P3S | CCO-CYTOSOL | - | - | -
RXN-12588_REVERSE | L-alanine: C3H7NO2 + S-sulfanyl-[acceptor]: -> L-cysteine: C3H7NO2S + a sulfur acceptor: | CCO-CYTOSOL | - | - | -
CYSTAGLY-RXN_REVERSE | L-cysteine: C3H7NO2S + H+: H + 2-oxobutanoate: C4H5O3 + ammonia: H3N -> H2O: H2O + L-cystathionine: C7H14N2O4S | CCO-CYTOSOL | - | - | -
_3-SULFINYL-PYRUVATE-SPON-RXN: 3-SULFINYL-PYRUVATE-SPON-RXN | 3-sulfinyl-pyruvate: C3H2O5S + H2O: H2O -> H+: H + sulfite: O3S + pyruvate: C3H3O3 | CCO-CYTOSOL | - | - | -
_1.1.1.8-RXN: 1.1.1.8-RXN | dihydroxyacetone phosphate: C3H5O6P + NADH: C21H27N7O14P2 + H+: H -> sn-glycerol-3-phosphate: C3H7O6P + NAD+: C21H26N7O14P2 | CCO-CYTOSOL | - | - | -
GLYCPDIESTER-RXN_REVERSE | H+: H + sn-glycerol-3-phosphate: C3H7O6P + an alcohol: -> a glycerophosphodiester: + H2O: H2O | CCO-CYTOSOL | - | - | -
RXN-11811 | ammonia: H3N + H2O: H2O <-> ammonium: H4N + OH-: HO | CCO-CYTOSOL | - | - | -
RXN0-6377_REVERSE | 2 H2O: H2O + 3 NAD(P)+: + ammonium: H4N -> 3 NAD(P)H: + nitrite: NO2 + 5 H+: H | CCO-CYTOSOL | - | - | -
RXN66-26 | 5alpha-cholesta-7,24-dien-3beta-ol: C27H44O + NAD(P)H: + oxygen: O2 + H+: H <-> 7-dehydrodesmosterol: C27H42O + NAD(P)+: + 2 H2O: H2O | CCO-CYTOSOL | - | - | -
RXN66-26_REVERSE | 2 H2O: H2O + NAD(P)+: + 7-dehydrodesmosterol: C27H42O -> NAD(P)H: + 5alpha-cholesta-7,24-dien-3beta-ol: C27H44O + oxygen: O2 + H+: H | CCO-CYTOSOL | - | - | -
_1.14.21.6-RXN: 1.14.21.6-RXN | lathosterol: C27H46O + NAD(P)H: + oxygen: O2 + H+: H <-> 7-dehydro-cholesterol: C27H44O + NAD(P)+: + 2 H2O: H2O | CCO-CYTOSOL | - | - | -
_1.14.21.6-RXN_REVERSE: 1.14.21.6-RXN_REVERSE | 2 H2O: H2O + 7-dehydro-cholesterol: C27H44O + NAD(P)+: -> NAD(P)H: + oxygen: O2 + H+: H + lathosterol: C27H46O | CCO-CYTOSOL | - | - | -
RXN-10745: NADH:oxygen oxidoreductase | NAD(P)H: + H+: H + oxygen: O2 <-> NAD(P)+: + hydrogen peroxide: H2O2 | CCO-CYTOSOL | - | - | -
RXN-12863 | dehydroascorbate (bicyclic form): C6H8O7 + hydrogen peroxide: H2O2 -> L-threonate: C4H7O5 + oxalate: C2O4 + 3 H+: H | CCO-CYTOSOL | - | - | -
RXN-12448: ADH | a secondary alcohol: + NAD+: C21H26N7O14P2 <-> a ketone: + NADH: C21H27N7O14P2 + H+: H | CCO-CYTOSOL | - | - | -
RXN-12448_REVERSE | a ketone: + H+: H + NADH: C21H27N7O14P2 -> a secondary alcohol: + NAD+: C21H26N7O14P2 | CCO-CYTOSOL | - | - | -
_3-ISOPROPYLMALDEHYDROG-RXN: 3-ISOPROPYLMALDEHYDROG-RXN | (2R,3S)-3-isopropylmalate: C7H10O5 + NAD+: C21H26N7O14P2 -> (2S)-2-isopropyl-3-oxosuccinate: C7H8O5 + NADH: C21H27N7O14P2 + H+: H | CCO-CYTOSOL | - | - | -
_1.1.1.145-RXN: 1.1.1.145-RXN | a 3beta-hydroxy-delta5-steroid: + NAD+: C21H26N7O14P2 <-> a 3-oxo-delta5-steroid: + NADH: C21H27N7O14P2 + H+: H | CCO-CYTOSOL | - | - | -
_1.5.1.9-RXN: 1.5.1.9-RXN | L-saccharopine: C11H19N2O6 + H2O: H2O + NAD+: C21H26N7O14P2 <-> L-glutamate: C5H8NO4 + (S)-2-amino-6-oxohexanoate: C6H11NO3 + NADH: C21H27N7O14P2 + H+: H | CCO-CYTOSOL | - | - | -
RXN-8173_REVERSE | (S)-2-amino-6-oxohexanoate: C6H11NO3 -> H2O: H2O + (S)-2,3,4,5-tetrahydropiperidine-2-carboxylate: C6H8NO2 + H+: H | CCO-CYTOSOL | - | - | -
_2-DEHYDROPANTOATE-REDUCT-RXN: 2-DEHYDROPANTOATE-REDUCT-RXN | (R)-pantoate: C6H11O4 + NADP+: C21H25N7O17P3 <-> H+: H + 2-dehydropantoate: C6H9O4 + NADPH: C21H26N7O17P3 | CCO-CYTOSOL | - | - | -
RXN0-6941 | 2 ferric (2,3-dihydroxybenzoylserine)3: + NADPH: C21H26N7O17P3 <-> 2 (2,3-dihydroxybenzoylserine)3: + 2 Fe2+: Fe + NADP+: C21H25N7O17P3 | CCO-CYTOSOL | - | - | -
RXN0-6941_REVERSE | 2 Fe2+: Fe + NADP+: C21H25N7O17P3 + 2 (2,3-dihydroxybenzoylserine)3: -> 2 ferric (2,3-dihydroxybenzoylserine)3: + NADPH: C21H26N7O17P3 | CCO-CYTOSOL | - | - | -
_1.1.1.34-RXN: 1.1.1.34-RXN | 2 H+: H + 2 NADPH: C21H26N7O17P3 + (S)-3-hydroxy-3-methylglutaryl-CoA: C27H39N7O20P3S -> 2 NADP+: C21H25N7O17P3 + coenzyme A: C21H32N7O16P3S + (R)-mevalonate: C6H11O4 | CCO-CYTOSOL | - | - | -
RXN1G-460_REVERSE | coenzyme A: C21H32N7O16P3S + CO2: CO2 + a 3-oxo-behenoyl-[acp]: -> a malonyl-[acp]: + arachidoyl-CoA: C41H70N7O17P3S | CCO-CYTOSOL | - | - | -
RXN0-1147_REVERSE | a [2-oxoglutarate dehydrogenase E2 protein] N6-(S-succinyldihydrolipoyl)lysine: + coenzyme A: C21H32N7O16P3S -> H+: H + a [2-oxoglutarate dehydrogenase E2 protein] N6-(dihydrolipoyl)lysine: + succinyl-CoA: C25H35N7O19P3S | CCO-CYTOSOL | - | - | -
RXN-7698 | a long-chain 3-oxoacyl-CoA: + NADPH: C21H26N7O17P3 + H+: H -> a long-chain (3R)-3-hydroxyacyl-CoA: + NADP+: C21H25N7O17P3 | CCO-CYTOSOL | - | - | -
RXN-11750 | a long-chain (3R)-3-hydroxyacyl-CoA: -> a long-chain trans-2,3-dehydroacyl-CoA: + H2O: H2O | CCO-CYTOSOL | - | - | -
RXN-7711 | a long-chain trans-2,3-dehydroacyl-CoA: + NADPH: C21H26N7O17P3 + H+: H -> a long-chain 2,3,4-saturated fatty acyl CoA: + NADP+: C21H25N7O17P3 | CCO-CYTOSOL | - | - | -
_3-OXOACYL-ACP-REDUCT-RXN: 3-OXOACYL-ACP-REDUCT-RXN | a (3R)-3-hydroxyacyl-[acp]: + NADP+: C21H25N7O17P3 <-> a 3-oxoacyl-[acp]: + NADPH: C21H26N7O17P3 + H+: H | CCO-CYTOSOL | - | - | -
_3-OXOACYL-ACP-SYNTH-RXN_REVERSE: 3-OXOACYL-ACP-SYNTH-RXN_REVERSE | a holo-[acp]: + a 3-oxoacyl-[acp]: + CO2: CO2 -> a malonyl-[acp]: + a 2,3,4-saturated fatty acyl-[acp]: | CCO-CYTOSOL | - | - | -
_3-OXOACYL-ACP-REDUCT-RXN_REVERSE: 3-OXOACYL-ACP-REDUCT-RXN_REVERSE | H+: H + a 3-oxoacyl-[acp]: + NADPH: C21H26N7O17P3 -> a (3R)-3-hydroxyacyl-[acp]: + NADP+: C21H25N7O17P3 | CCO-CYTOSOL | - | - | -
RXN-12645 | L-threo-sphinganine: C18H40NO2 + NADP+: C21H25N7O17P3 <-> H+: H + NADPH: C21H26N7O17P3 + 3-dehydrosphinganine: C18H38NO2 | CCO-CYTOSOL | - | - | -
_3-DEHYDROSPHINGANINE-REDUCTASE-RXN: 3-DEHYDROSPHINGANINE-REDUCTASE-RXN | H+: H + NADPH: C21H26N7O17P3 + 3-dehydrosphinganine: C18H38NO2 -> a sphinganine (C18): C18H40NO2 + NADP+: C21H25N7O17P3 | CCO-CYTOSOL | - | - | -
RXN-12644 | D-erthyro-sphinganine: C18H40NO2 + NADP+: C21H25N7O17P3 <-> H+: H + NADPH: C21H26N7O17P3 + 3-dehydrosphinganine: C18H38NO2 | CCO-CYTOSOL | - | - | -
RXN-12644_REVERSE | H+: H + 3-dehydrosphinganine: C18H38NO2 + NADPH: C21H26N7O17P3 -> NADP+: C21H25N7O17P3 + D-erthyro-sphinganine: C18H40NO2 | CCO-CYTOSOL | - | - | -
_1.14.13.8-RXN: 1.14.13.8-RXN | N,N-dimethylaniline: C8H11N + oxygen: O2 + NADPH: C21H26N7O17P3 + H+: H <-> nn-dimethylaniline-n-oxide: C8H11NO + H2O: H2O + NADP+: C21H25N7O17P3 | CCO-CYTOSOL | - | - | -
RXN0-6555: Fe(II):NADP+ oxidoreductase | 2 Fe2+: Fe + NADP+: C21H25N7O17P3 + H+: H <-> 2 Fe3+: Fe + NADPH: C21H26N7O17P3 | CCO-CYTOSOL | - | - | -
FERRIC-CHELATE-REDUCTASE-RXN_REVERSE | NADH: C21H27N7O14P2 + 2 Fe3+: Fe -> 2 Fe2+: Fe + H+: H + NAD+: C21H26N7O14P2 | CCO-CYTOSOL | - | - | -
_1.1.1.178-RXN: 1.1.1.178-RXN | NAD+: C21H26N7O14P2 + 2-methyl-3-hydroxybutyryl-CoA: C26H40N7O18P3S -> H+: H + NADH: C21H27N7O14P2 + 2-methylacetoacetyl-CoA: C26H38N7O18P3S | CCO-CYTOSOL | - | - | -
_1.5.1.20-RXN: 1.5.1.20-RXN | 5,10-methylenetetrahydrofolate: C20H21N7O6 + H+: H + NADH: C21H27N7O14P2 -> 5-methyl-tetrahydrofolate: C20H23N7O6 + NAD+: C21H26N7O14P2 | CCO-CYTOSOL | - | - | -
MAL-DEH-GLYOX-RXN | (S)-malate: C4H4O5 + NAD+: C21H26N7O14P2 -> H+: H + oxaloacetate: C4H2O5 + NADH: C21H27N7O14P2 | CCO-CYTOSOL | - | - | -
_1.6.1.2-RXN: 1.6.1.2-RXN | NAD+: C21H26N7O14P2 + NADPH: C21H26N7O17P3 <-> NADH: C21H27N7O14P2 + NADP+: C21H25N7O17P3 | CCO-CYTOSOL | - | - | -
CYTOCHROME-B5-REDUCTASE-RXN: NADH 5alpha-reductase | 2 a ferricytochrome b5: + NADH: C21H27N7O14P2 <-> 2 a ferrocytochrome b5: + NAD+: C21H26N7O14P2 | CCO-CYTOSOL | - | - | -
_1.14.19.1-RXN: 1.14.19.1-RXN | stearoyl-CoA: C39H66N7O17P3S + 2 a ferrocytochrome b5: + oxygen: O2 + 2 H+: H <-> oleoyl-CoA: C39H64N7O17P3S + 2 a ferricytochrome b5: + 2 H2O: H2O | CCO-CYTOSOL | - | - | -
_1.14.19.1-RXN_REVERSE: 1.14.19.1-RXN_REVERSE | 2 H2O: H2O + 2 a ferricytochrome b5: + oleoyl-CoA: C39H64N7O17P3S -> 2 a ferrocytochrome b5: + oxygen: O2 + 2 H+: H + stearoyl-CoA: C39H66N7O17P3S | CCO-CYTOSOL | - | - | -
CYTOCHROME-B5-REDUCTASE-RXN_REVERSE | 2 a ferrocytochrome b5: + NAD+: C21H26N7O14P2 -> 2 a ferricytochrome b5: + NADH: C21H27N7O14P2 | CCO-CYTOSOL | - | - | -
NADH-DEHYDROGENASE-RXN: DPNH diaphorase | an oxidized electron acceptor: + NADH: C21H27N7O14P2 + H+: H <-> a reduced electron acceptor: + NAD+: C21H26N7O14P2 | CCO-CYTOSOL | - | - | -
D-2-HYDROXY-ACID-DEHYDROGENASE-RXN: (R)-2-hydroxy-acid:(acceptor) 2-oxidoreductase | an oxidized electron acceptor: + (R)-lactate: C3H5O3 <-> a reduced electron acceptor: + pyruvate: C3H3O3 | CCO-CYTOSOL | - | - | -
RXN-12120: catalase-peroxidase | a reduced electron acceptor: + hydrogen peroxide: H2O2 <-> an oxidized electron acceptor: + 2 H2O: H2O | CCO-CYTOSOL | - | - | -
_1.14.19.3-RXN: 1.14.19.3-RXN | linoleoyl-CoA: C39H62N7O17P3S + oxygen: O2 + a reduced electron acceptor: <-> gamma-linolenoyl-CoA: C39H60N7O17P3S + 2 H2O: H2O + an oxidized electron acceptor: | CCO-CYTOSOL | - | - | -
SUCC-FUM-OXRED-RXN: Succinate dehydrogenase | succinate: C4H4O4 + an oxidized electron acceptor: <-> fumarate: C4H2O4 + a reduced electron acceptor: | CCO-CYTOSOL | - | - | -
RXN-12776 | oleate: C18H33O2 + a reduced electron acceptor: + oxygen: O2 -> linoleate: C18H31O2 + an oxidized electron acceptor: + 2 H2O: H2O | CCO-CYTOSOL | - | - | -
_1.3.99.5-RXN: 1.3.99.5-RXN | a 3-oxo-5-alpha-steroid: + an oxidized electron acceptor: <-> a 3-oxo-delta4-steroid: + a reduced electron acceptor: | CCO-CYTOSOL | - | - | -
RXN-12742 | androsterone: C19H30O2 + an oxidized electron acceptor: <-> dehydroepiandrosterone: C19H28O2 + a reduced electron acceptor: | CCO-CYTOSOL | - | - | -
RXN-11153_REVERSE | H+: H + a reduced electron acceptor: + L-ascorbate: C6H7O6 -> an oxidized electron acceptor: + L-galactono-1,4-lactone: C6H10O6 | CCO-CYTOSOL | - | - | -
RXN-821: L-proline dehydrogenase | L-proline: C5H9NO2 + an oxidized electron acceptor: -> (S)-1-pyrroline-5-carboxylate: C5H6NO2 + a reduced electron acceptor: + H+: H | CCO-CYTOSOL | - | - | -
_1.2.99.7-RXN_REVERSE: 1.2.99.7-RXN_REVERSE | H+: H + a reduced electron acceptor: + a carboxylate: -> an oxidized electron acceptor: + H2O: H2O + an aldehyde: | CCO-CYTOSOL | - | - | -
_1.14.19.3-RXN_REVERSE: 1.14.19.3-RXN_REVERSE | an oxidized electron acceptor: + 2 H2O: H2O + gamma-linolenoyl-CoA: C39H60N7O17P3S -> oxygen: O2 + a reduced electron acceptor: + linoleoyl-CoA: C39H62N7O17P3S | CCO-CYTOSOL | - | - | -
RXN-5445_REVERSE | H+: H + a reduced electron acceptor: + indole-3-glyoxylate: C10H6NO3 -> an oxidized electron acceptor: + H2O: H2O + indole-3-glyoxal: C10H7NO2 | CCO-CYTOSOL | - | - | -
RXN-12120_REVERSE | 2 H2O: H2O + an oxidized electron acceptor: -> a reduced electron acceptor: + hydrogen peroxide: H2O2 | CCO-CYTOSOL | - | - | -
CHD-RXN_REVERSE | a reduced electron acceptor: + betaine aldehyde: C5H12NO -> an oxidized electron acceptor: + choline: C5H14NO | CCO-CYTOSOL | - | - | -
RXN-11680_REVERSE | gamma-linolenate: C18H29O2 + 2 H2O: H2O + an oxidized electron acceptor: -> linoleate: C18H31O2 + oxygen: O2 + a reduced electron acceptor: | CCO-CYTOSOL | - | - | -
SUCC-FUM-OXRED-RXN_REVERSE | fumarate: C4H2O4 + a reduced electron acceptor: -> an oxidized electron acceptor: + succinate: C4H4O4 | CCO-CYTOSOL | - | - | -
RXN-9772_REVERSE | succinate: C4H4O4 + alpha-iminosuccinate: C4H3NO4 + H+: H -> fumarate: C4H2O4 + L-aspartate: C4H6NO4 | CCO-CYTOSOL | - | - | -
RXN-22_REVERSE | fumarate: C4H2O4 + L-canavanine: C5H13N4O3 -> canavaninosuccinate: C9H15N4O7 | CCO-CYTOSOL | - | - | -
RXN-10_REVERSE | diphosphate: HO7P2 + canavaninosuccinate: C9H15N4O7 + H+: H + AMP: C10H12N5O7P -> L-aspartate: C4H6NO4 + ATP: C10H12N5O13P3 + O-ureidohomoserine: C5H11N3O4 | CCO-CYTOSOL | - | - | -
RXN-10968_REVERSE | 5-phospho-alpha-D-ribose 1-diphosphate: C5H8O14P3 + ATP: C10H12N5O13P3 -> diphosphate: HO7P2 + phosphoribosyl-ATP: C15H19N5O20P4 | CCO-CYTOSOL | - | - | -
DNA-DIRECTED-RNA-POLYMERASE-RXN | a nucleoside triphosphate: + an RNA: <-> diphosphate: HO7P2 + an RNA: | CCO-CYTOSOL | - | - | -
RXN0-5515: phosphatidate cytidylyltransferase | CTP: C9H12N3O14P3 + a 2,3,4-saturated L-phosphatidate: + H+: H <-> diphosphate: HO7P2 + a CDP-2,3,4-saturated-diacylglycerol: | CCO-CYTOSOL | - | - | -
RXN0-5515_REVERSE | diphosphate: HO7P2 + a CDP-2,3,4-saturated-diacylglycerol: -> a 2,3,4-saturated L-phosphatidate: + H+: H + CTP: C9H12N3O14P3 | CCO-CYTOSOL | - | - | -
_2.7.7.15-RXN: 2.7.7.15-RXN | H+: H + phosphoryl-choline: C5H13NO4P + CTP: C9H12N3O14P3 -> CDP-choline: C14H25N4O11P2 + diphosphate: HO7P2 | CCO-CYTOSOL | - | - | -
_2.5.1.60-RXN_REVERSE: 2.5.1.60-RXN_REVERSE | 2 diphosphate: HO7P2 + 2 a S-geranylgeranyl protein: -> a [protein]-L-cysteine: + 2 all-trans-geranyl-geranyl diphosphate: C20H33O7P2 | CCO-CYTOSOL | - | - | -
RXN-10625_REVERSE | 3 H+: H + all-trans-geranyl-geranyl diphosphate: C20H33O7P2 + 3 NADPH: C21H26N7O17P3 -> 3 NADP+: C21H25N7O17P3 + phytyl diphosphate: C20H39O7P2 | CCO-CYTOSOL | - | - | -
_1.18.1.2-RXN: 1.18.1.2-RXN | 2 a reduced ferredoxin: + NADP+: C21H25N7O17P3 + H+: H -> 2 an oxidized ferredoxin: + NADPH: C21H26N7O17P3 | CCO-CYTOSOL | - | - | -
_1.14.13.70-RXN: 1.14.13.70-RXN | obtusifoliol: C30H50O + 3 oxygen: O2 + 3 NADPH: C21H26N7O17P3 + 2 H+: H -> 4alpha-methyl-5alpha-ergosta-8,14,24(28)-trien-3beta-ol: C29H46O + formate: CHO2 + 4 H2O: H2O + 3 NADP+: C21H25N7O17P3 | CCO-CYTOSOL | - | - | -
_3.5.1.88-RXN: 3.5.1.88-RXN | H2O: H2O + formyl-L-methionyl peptide: <-> H+: H + methionyl peptide: + formate: CHO2 | CCO-CYTOSOL | - | - | -
_3.5.1.88-RXN_REVERSE: 3.5.1.88-RXN_REVERSE | formate: CHO2 + methionyl peptide: + H+: H -> H2O: H2O + formyl-L-methionyl peptide: | CCO-CYTOSOL | - | - | -
PEROXID-RXN: Japanese radish peroxidase | a phenolic donor: + hydrogen peroxide: H2O2 <-> 2 a phenoxyl radical of a phenolic donor: + 2 H2O: H2O | CCO-CYTOSOL | - | - | -
PEROXID-RXN_REVERSE | 2 a phenoxyl radical of a phenolic donor: + 2 H2O: H2O -> a phenolic donor: + hydrogen peroxide: H2O2 | CCO-CYTOSOL | - | - | -
S-2-HYDROXY-ACID-OXIDASE-RXN: (S)-2-hydroxy-acid oxidase | oxygen: O2 + an (S)-2-hydroxyacid: <-> hydrogen peroxide: H2O2 + a 2-oxo carboxylate: + H+: H | CCO-CYTOSOL | - | - | -
AMINEOXID-RXN: Aliphatic-amine oxidase | an aliphatic amine: + H2O: H2O + oxygen: O2 <-> an aldehyde: + ammonia: H3N + hydrogen peroxide: H2O2 + H+: H | CCO-CYTOSOL | - | - | -
RXN-9597: CAO (ambiguous) | a primary amine: + H2O: H2O + oxygen: O2 <-> an aldehyde: + ammonia: H3N + hydrogen peroxide: H2O2 | CCO-CYTOSOL | - | - | -
_1.4.3.19-RXN: 1.4.3.19-RXN | oxygen: O2 + H2O: H2O + glycine: C2H5NO2 <-> H+: H + ammonia: H3N + hydrogen peroxide: H2O2 + glyoxylate: C2HO3 | CCO-CYTOSOL | - | - | -
RXN-8672: D-alanine:oxygen oxidoreductase (deaminating) | D-alanine: C3H7NO2 + H2O: H2O + oxygen: O2 <-> H+: H + pyruvate: C3H3O3 + ammonia: H3N + hydrogen peroxide: H2O2 | CCO-CYTOSOL | - | - | -
RXN0-1081 | [tRNAArg2]-adenosine34: + H2O: H2O <-> [tRNAArg2]-inosine34: + ammonia: H3N | CCO-CYTOSOL | - | - | -
_4.1.99.4-RXN: 4.1.99.4-RXN | H2O: H2O + 1-aminocyclopropane-1-carboxylate: C4H7NO2 <-> H+: H + ammonia: H3N + 2-oxobutanoate: C4H5O3 | CCO-CYTOSOL | - | - | -
HOMOSERDEAM-RXN | L-homoserine: C4H9NO3 <-> H+: H + ammonia: H3N + 2-oxobutanoate: C4H5O3 | CCO-CYTOSOL | - | - | -
AMP-DEAMINASE-RXN_REVERSE | IMP: C10H11N4O8P + ammonia: H3N -> H2O: H2O + AMP: C10H12N5O7P | CCO-CYTOSOL | - | - | -
ACETOACETATE--COA-LIGASE-RXN_REVERSE | diphosphate: HO7P2 + acetoacetyl-CoA: C25H36N7O18P3S + AMP: C10H12N5O7P -> acetoacetate: C4H5O3 + coenzyme A: C21H32N7O16P3S + ATP: C10H12N5O13P3 | CCO-CYTOSOL | - | - | -
RXN-6283_REVERSE | formate: CHO2 + a tetrahydrofolate-glutamate: + ATP: C10H12N5O13P3 -> phosphate: HO4P + an N10-formyl-tetrahydrofolate: + ADP: C10H12N5O10P2 | CCO-CYTOSOL | - | - | -
_3.6.4.6-RXN_REVERSE: 3.6.4.6-RXN_REVERSE | phosphate: HO4P + ADP: C10H12N5O10P2 + H+: H -> H2O: H2O + ATP: C10H12N5O13P3 | CCO-CYTOSOL | - | - | -
_1.2.1.9-RXN: 1.2.1.9-RXN | D-glyceraldehyde-3-phosphate: C3H5O6P + NADP+: C21H25N7O17P3 + H2O: H2O <-> 2 H+: H + 3-phospho-D-glycerate: C3H4O7P + NADPH: C21H26N7O17P3 | CCO-CYTOSOL | - | - | -
_3PGAREARR-RXN: 3PGAREARR-RXN | 3-phospho-D-glycerate: C3H4O7P <-> 2-phospho-D-glycerate: C3H4O7P | CCO-CYTOSOL | - | - | -
_2PGADEHYDRAT-RXN: 2PGADEHYDRAT-RXN | 2-phospho-D-glycerate: C3H4O7P <-> phosphoenolpyruvate: C3H2O6P + H2O: H2O | CCO-CYTOSOL | - | - | -
_2.5.1.19-RXN: 2.5.1.19-RXN | shikimate-3-phosphate: C7H8O8P + phosphoenolpyruvate: C3H2O6P <-> 5-enolpyruvyl-shikimate-3-phosphate: C10H9O10P + phosphate: HO4P | CCO-CYTOSOL | - | - | -
_2.7.7.8-RXN: 2.7.7.8-RXN | an RNA: + phosphate: HO4P <-> an RNA: + a nucleoside diphosphate: | CCO-CYTOSOL | - | - | -
_2.7.7.8-RXN_REVERSE: 2.7.7.8-RXN_REVERSE | an RNA: + a nucleoside diphosphate: -> an RNA: + phosphate: HO4P | CCO-CYTOSOL | - | - | -
RXN-10954: RXN-10949 | 1D-myo-inositol (6)-monophosphate: C6H11O9P + H2O: H2O <-> myo-inositol: C6H12O6 + phosphate: HO4P | CCO-CYTOSOL | - | - | -
_2.7.8.11-RXN: 2.7.8.11-RXN | a CDP-diacylglycerol: + myo-inositol: C6H12O6 -> an L-1-phosphatidyl-inositol: + CMP: C9H12N3O8P + H+: H | CCO-CYTOSOL | - | - | -
PHOSPHASERSYN-RXN_REVERSE | an L-1-phosphatidylserine: + H+: H + CMP: C9H12N3O8P -> a CDP-diacylglycerol: + L-serine: C3H7NO3 | CCO-CYTOSOL | - | - | -
_2.4.1.198-RXN: 2.4.1.198-RXN | an L-1-phosphatidyl-inositol: + UDP-alpha-N-acetyl-D-glucosamine: C17H25N3O17P2 <-> a 6-(N-acetyl-D-glucosaminyl)-1-phosphatidyl-1D-myo-inositol: + UDP: C9H11N2O12P2 + H+: H | CCO-CYTOSOL | - | - | -
_2.4.1.198-RXN_REVERSE: 2.4.1.198-RXN_REVERSE | H+: H + a 6-(N-acetyl-D-glucosaminyl)-1-phosphatidyl-1D-myo-inositol: + UDP: C9H11N2O12P2 -> an L-1-phosphatidyl-inositol: + UDP-alpha-N-acetyl-D-glucosamine: C17H25N3O17P2 | CCO-CYTOSOL | - | - | -
_2.4.1.141-RXN: 2.4.1.141-RXN | an N-acetylglucosaminyl-diphosphodolichol: C88H145NO12P2 + UDP-alpha-N-acetyl-D-glucosamine: C17H25N3O17P2 -> an (N-acetylglucosaminyl)2-diphosphodolichol: C96H158N2O17P2 + H+: H + UDP: C9H11N2O12P2 | CCO-CYTOSOL | - | - | -
_2.4.1.142-RXN: 2.4.1.142-RXN | an (N-acetylglucosaminyl)2-diphosphodolichol: C96H158N2O17P2 + GDP-alpha-D-mannose: C16H23N5O16P2 -> a mannosyl-(N-acetylglucosaminyl)2-diphosphodolichol: C102H168N2O22P2 + H+: H + GDP: C10H12N5O11P2 | CCO-CYTOSOL | - | - | -
RXN-5462: ALG2 (gene name, ambiguous) | a mannosyl-(N-acetylglucosaminyl)2-diphosphodolichol: C102H168N2O22P2 + GDP-alpha-D-mannose: C16H23N5O16P2 -> a (mannosyl)2-(N-acetylglucosaminyl)2-diphosphodolichol: C108H178N2O27P2 + H+: H + GDP: C10H12N5O11P2 | CCO-CYTOSOL | - | - | -
RXN-5463: ALG2 (gene name, ambiguous) | a (mannosyl)2-(N-acetylglucosaminyl)2-diphosphodolichol: C108H178N2O27P2 + GDP-alpha-D-mannose: C16H23N5O16P2 -> a (mannosyl)3-(N-acetylglucosaminyl)2-diphosphodolichol: C114H188N2O32P2 + H+: H + GDP: C10H12N5O11P2 | CCO-CYTOSOL | - | - | -
RXN-5464: ALG11 | a (mannosyl)3-(N-acetylglucosaminyl)2-diphosphodolichol: C114H188N2O32P2 + 2 GDP-alpha-D-mannose: C16H23N5O16P2 -> a (mannosyl)5-(N-acetylglucosaminyl)2-diphosphodolichol: C126H208N2O42P2 + 2 GDP: C10H12N5O11P2 + 2 H+: H | CCO-CYTOSOL | - | - | -
RXN-5466: ALG3 | a (mannosyl)5-(N-acetylglucosaminyl)2-diphosphodolichol: C126H208N2O42P2 + a dolichyl beta-D-mannosyl phosphate: C86H142O9P -> a (mannosyl)6-(N-acetylglucosaminyl)2-diphosphodolichol: C132H218N2O47P2 + a dolichyl phosphate: C80H131O4P + H+: H | CCO-CYTOSOL | - | - | -
RXN-5467: ALG9 | a (mannosyl)6-(N-acetylglucosaminyl)2-diphosphodolichol: C132H218N2O47P2 + a dolichyl beta-D-mannosyl phosphate: C86H142O9P -> a (mannosyl)7-(N-acetylglucosaminyl)2-diphosphodolichol: C138H228N2O52P2 + a dolichyl phosphate: C80H131O4P + H+: H | CCO-CYTOSOL | - | - | -
RXN-5468: ALG12 | a (mannosyl)7-(N-acetylglucosaminyl)2-diphosphodolichol: C138H228N2O52P2 + a dolichyl beta-D-mannosyl phosphate: C86H142O9P -> a (mannosyl)8-(N-acetylglucosaminyl)2-diphosphodolichol: C144H238N2O57P2 + a dolichyl phosphate: C80H131O4P + H+: H | CCO-CYTOSOL | - | - | -
RXN-5469: ALG9 | a (mannosyl)8-(N-acetylglucosaminyl)2-diphosphodolichol: C144H238N2O57P2 + a dolichyl beta-D-mannosyl phosphate: C86H142O9P -> a (mannosyl)9-(N-acetylglucosaminyl)2-diphosphodolichol: C150H248N2O62P2 + a dolichyl phosphate: C80H131O4P + H+: H | CCO-CYTOSOL | - | - | -
RXN-5470: ALG6 | a (mannosyl)9-(N-acetylglucosaminyl)2-diphosphodolichol: C150H248N2O62P2 + a dolichyl beta-D-glucosyl phosphate: C86H142O9P -> a glucosyl-(mannosyl)9-(N-acetylglucosaminyl)2-diphosphodolichol: C156H258N2O67P2 + a dolichyl phosphate: C80H131O4P + H+: H | CCO-CYTOSOL | - | - | -
RXN-5471: ALG8 | a glucosyl-(mannosyl)9-(N-acetylglucosaminyl)2-diphosphodolichol: C156H258N2O67P2 + a dolichyl beta-D-glucosyl phosphate: C86H142O9P -> a (glucosyl)2(mannosyl)9-(N-acetylglucosaminyl)2-diphosphodolichol: C162H268N2O72P2 + a dolichyl phosphate: C80H131O4P + H+: H | CCO-CYTOSOL | - | - | -
RXN-5472: ALG10 | a (glucosyl)2(mannosyl)9-(N-acetylglucosaminyl)2-diphosphodolichol: C162H268N2O72P2 + a dolichyl beta-D-glucosyl phosphate: C86H142O9P -> an oligosaccharide-diphosphodolichol: C168H278N2O77P2 + a dolichyl phosphate: C80H131O4P + H+: H | CCO-CYTOSOL | - | - | -
_2.4.1.117-RXN: 2.4.1.117-RXN | a dolichyl phosphate: C80H131O4P + UDP-D-glucose: C15H22N2O17P2 -> a dolichyl beta-D-glucosyl phosphate: C86H142O9P + UDP: C9H11N2O12P2 | CCO-CYTOSOL | - | - | -
_2.4.1.223-RXN: 2.4.1.223-RXN | beta-D-glucuronosyl-(1-3)-beta-D-galactosyl-(1-3)-beta-D-galactosyl-(1-4)-beta-D-xylosyl-[core protein]: + UDP-alpha-N-acetyl-D-glucosamine: C17H25N3O17P2 <-> alpha-N-acetyl-D-glucosaminyl-(1-4)-beta-D-glucuronosyl-(1-3)-beta-D-galactosyl-(1-3)-beta-D-galactosyl-(1-4)-beta-D-xylosyl-[core protein]: + H+: H + UDP: C9H11N2O12P2 | CCO-CYTOSOL | - | - | -
_2.4.1.223-RXN_REVERSE: 2.4.1.223-RXN_REVERSE | H+: H + alpha-N-acetyl-D-glucosaminyl-(1-4)-beta-D-glucuronosyl-(1-3)-beta-D-galactosyl-(1-3)-beta-D-galactosyl-(1-4)-beta-D-xylosyl-[core protein]: + UDP: C9H11N2O12P2 -> beta-D-glucuronosyl-(1-3)-beta-D-galactosyl-(1-3)-beta-D-galactosyl-(1-4)-beta-D-xylosyl-[core protein]: + UDP-alpha-N-acetyl-D-glucosamine: C17H25N3O17P2 | CCO-CYTOSOL | - | - | -
_2.4.1.101-RXN: 2.4.1.101-RXN | alpha-D-mannosyl-1,3-(R1)-beta-D-mannosyl-R2: + UDP-alpha-N-acetyl-D-glucosamine: C17H25N3O17P2 <-> H+: H + N-acetyl-beta-D-glucosaminyl-1,2-alpha-D-mannosyl-1,3-(R1)-beta-D-mannosyl-R2: + UDP: C9H11N2O12P2 | CCO-CYTOSOL | - | - | -
_2.4.1.101-RXN_REVERSE: 2.4.1.101-RXN_REVERSE | H+: H + UDP: C9H11N2O12P2 + N-acetyl-beta-D-glucosaminyl-1,2-alpha-D-mannosyl-1,3-(R1)-beta-D-mannosyl-R2: -> alpha-D-mannosyl-1,3-(R1)-beta-D-mannosyl-R2: + UDP-alpha-N-acetyl-D-glucosamine: C17H25N3O17P2 | CCO-CYTOSOL | - | - | -
_2.4.1.229-RXN: 2.4.1.229-RXN | UDP-alpha-N-acetyl-D-glucosamine: C17H25N3O17P2 + a [protein]-hydroxyproline: <-> a protein-O-(N-acetyl-D-glucosaminyl)hydroxyproline: + UDP: C9H11N2O12P2 + H+: H | CCO-CYTOSOL | - | - | -
_2.4.1.229-RXN_REVERSE: 2.4.1.229-RXN_REVERSE | H+: H + UDP: C9H11N2O12P2 + a protein-O-(N-acetyl-D-glucosaminyl)hydroxyproline: -> a [protein]-hydroxyproline: + UDP-alpha-N-acetyl-D-glucosamine: C17H25N3O17P2 | CCO-CYTOSOL | - | - | -
_2.4.1.145-RXN: 2.4.1.145-RXN | UDP-alpha-N-acetyl-D-glucosamine: C17H25N3O17P2 + 6-(2-[N-acetyl-beta-D-glucosaminyl]-alpha-D-mannosyl)-beta-D-mannosyl-R: <-> UDP: C9H11N2O12P2 + 3-(2,4-bis[N-acetyl-beta-D-glucosaminyl]-alpha-D-mannosyl)-beta-D-mannosyl-R: | CCO-CYTOSOL | - | - | -
_2.4.1.145-RXN_REVERSE: 2.4.1.145-RXN_REVERSE | 3-(2,4-bis[N-acetyl-beta-D-glucosaminyl]-alpha-D-mannosyl)-beta-D-mannosyl-R: + UDP: C9H11N2O12P2 -> 6-(2-[N-acetyl-beta-D-glucosaminyl]-alpha-D-mannosyl)-beta-D-mannosyl-R: + UDP-alpha-N-acetyl-D-glucosamine: C17H25N3O17P2 | CCO-CYTOSOL | - | - | -
RXN-7873: IV | (N-acetyl-beta-D-glucosaminyl-1,2)-alpha-D-mannosyl-1,3-(beta-N-acetyl-D-glucosaminyl-1,2-alpha-D-mannosyl-1,6)-beta-D-mannosyl-R: + UDP-alpha-N-acetyl-D-glucosamine: C17H25N3O17P2 <-> N-acetyl-beta-D-glucosaminyl-1,4-(N-acetyl-D-glucosaminyl-1,2)-alpha-D-mannosyl-1,3-(beta-N-acetyl-D-glucosaminyl-1,2-alpha-D-mannosyl-1,6)-beta-D-mannosyl-R: + UDP: C9H11N2O12P2 + H+: H | CCO-CYTOSOL | - | - | -
RXN-7873_REVERSE | N-acetyl-beta-D-glucosaminyl-1,4-(N-acetyl-D-glucosaminyl-1,2)-alpha-D-mannosyl-1,3-(beta-N-acetyl-D-glucosaminyl-1,2-alpha-D-mannosyl-1,6)-beta-D-mannosyl-R: + H+: H + UDP: C9H11N2O12P2 -> (N-acetyl-beta-D-glucosaminyl-1,2)-alpha-D-mannosyl-1,3-(beta-N-acetyl-D-glucosaminyl-1,2-alpha-D-mannosyl-1,6)-beta-D-mannosyl-R: + UDP-alpha-N-acetyl-D-glucosamine: C17H25N3O17P2 | CCO-CYTOSOL | - | - | -
_2.7.8.15-RXN: 2.7.8.15-RXN | a dolichyl phosphate: C80H131O4P + UDP-alpha-N-acetyl-D-glucosamine: C17H25N3O17P2 -> an N-acetylglucosaminyl-diphosphodolichol: C88H145NO12P2 + uridine-5+-phosphate: C9H11N2O9P | CCO-CYTOSOL | - | - | -
RXN-8975_REVERSE | uridine-5+-phosphate: C9H11N2O9P + N-acetylmuramoyl-L-alanyl-gamma-D-glutamyl-L-lysyl- D-alanyl-D-alanine-diphosphoundecaprenol: C86H140N7O21P2 -> UDP-N-acetylmuramoyl-L-alanyl-gamma-D-glutamyl-L-lysyl-D-alanyl-D-alanine: C40H62N9O26P2 + ditrans,octacis-undecaprenyl phosphate: C55H89O4P | CCO-CYTOSOL | - | - | -
RXN-11347_REVERSE | N-acetylmuramoyl-L-alanyl-gamma-D-glutamyl-L-lysyl- D-alanyl-diphosphoundecaprenol: C83H135N6O20P2 + uridine-5+-phosphate: C9H11N2O9P -> UDP-N-acetylmuramoyl-L-alanyl-gamma-D-glutamyl-L-lysyl-D-alanine: C37H57N8O25P2 + ditrans,octacis-undecaprenyl phosphate: C55H89O4P | CCO-CYTOSOL | - | - | -
FLAVONADPREDUCT-RXN: Adrenodoxin reductase | a reduced flavodoxin: C17H21N4O9P + NADP+: C21H25N7O17P3 <-> an oxidized flavodoxin: C17H19N4O9P + NADPH: C21H26N7O17P3 + H+: H | CCO-CYTOSOL | - | - | -
_1.2.1.13-RXN: 1.2.1.13-RXN | 1,3-bisphospho-D-glycerate: C3H4O10P2 + NADPH: C21H26N7O17P3 + H+: H -> D-glyceraldehyde-3-phosphate: C3H5O6P + phosphate: HO4P + NADP+: C21H25N7O17P3 | CCO-CYTOSOL | - | - | -
F16ALDOLASE-RXN_REVERSE | dihydroxyacetone phosphate: C3H5O6P + D-glyceraldehyde-3-phosphate: C3H5O6P -> fructose-1,6-bisphosphate: C6H10O12P2 | CCO-CYTOSOL | - | - | -
TRYPSYN-RXN_REVERSE | L-tryptophan: C11H12N2O2 + H2O: H2O + D-glyceraldehyde-3-phosphate: C3H5O6P -> (1S,2R)-1-C-(indol-3-yl)glycerol 3-phosphate: C11H12NO6P + L-serine: C3H7NO3 | CCO-CYTOSOL | - | - | -
RXN1F-10: NADPH-protochlorophyllide oxidoreductase | chlorophyllide a: C35H33N4O5Mg + NADP+: C21H25N7O17P3 <-> H+: H + monovinyl protochlorophyllide a: C35H31N4O5Mg + NADPH: C21H26N7O17P3 | CCO-CYTOSOL | - | - | -
RXN1F-10_REVERSE | H+: H + monovinyl protochlorophyllide a: C35H31N4O5Mg + NADPH: C21H26N7O17P3 -> NADP+: C21H25N7O17P3 + chlorophyllide a: C35H33N4O5Mg | CCO-CYTOSOL | - | - | -
DIENOYLCOAREDUCT-RXN: 2,4-dienoyl-CoA reductase (NADPH) | trans-delta2-decenoyl-CoA: C31H48N7O17P3S + NADP+: C21H25N7O17P3 <-> H+: H + trans-delta2, cis-delta4-decadienoyl-CoA: C31H46N7O17P3S + NADPH: C21H26N7O17P3 | CCO-CYTOSOL | - | - | -
_1.3.3.9-RXN: 1.3.3.9-RXN | loganin: C17H26O10 + oxygen: O2 + H+: H + NADPH: C21H26N7O17P3 -> secologanin: C17H24O10 + 2 H2O: H2O + NADP+: C21H25N7O17P3 | CCO-CYTOSOL | - | - | -
NADPH-DEHYDROGENASE-FLAVIN-RXN: reduced-riboflavin:NADP+ oxidoreductase | reduced riboflavin: C17H22N4O6 + NADP+: C21H25N7O17P3 <-> 2 H+: H + riboflavin: C17H19N4O6 + NADPH: C21H26N7O17P3 | CCO-CYTOSOL | - | - | -
RXN0-271: NADPH Quinone Reductase (Ubiquinone-8) | NADPH: C21H26N7O17P3 + H+: H + an electron-transfer-related quinone: <-> NADP+: C21H25N7O17P3 + an electron-transfer-related quinol: | CCO-CYTOSOL | - | - | -
RXN0-271_REVERSE | an electron-transfer-related quinol: + NADP+: C21H25N7O17P3 -> H+: H + an electron-transfer-related quinone: + NADPH: C21H26N7O17P3 | CCO-CYTOSOL | - | - | -
RXN0-5387 | 3 H+: H + methyl-1,4-benzoquinone: C7H6O2 + NADPH: C21H26N7O17P3 <-> methyl-1,4-benzoquinol: C7H10O2 + NADP+: C21H25N7O17P3 | CCO-CYTOSOL | - | - | -
RXN0-5387_REVERSE | NADP+: C21H25N7O17P3 + methyl-1,4-benzoquinol: C7H10O2 -> 3 H+: H + methyl-1,4-benzoquinone: C7H6O2 + NADPH: C21H26N7O17P3 | CCO-CYTOSOL | - | - | -
RXN-12747_REVERSE | H+: H + 3-[(3aS,4S,7aS)-7a-methyl-1,5-dioxo-octahydro-1H-inden-4-yl]propanoyl-CoA: C34H48N7O19P3S + NADPH: C21H26N7O17P3 -> 5-hydroxy-3-[(3aS,4S,5R,7aS)-7a-methyl-1,5-dioxo-octahydro-1H-inden-4-yl]propanoyl-CoA: C34H50N7O19P3S + NADP+: C21H25N7O17P3 | CCO-CYTOSOL | - | - | -